One subsystem of KBase model GCF_000300005.1, a genome-scale metabolic model of Alloalcanivorax dieselolei B5: 5 reactions and 23 genes.
The model file names no subsystems; reactions are grouped by the subsystem or pathway that their identifiers have in BiGG, VMH, KEGG or MetaCyc, so a group may be only a fragment of its pathway.

1. 3-Oxopropanoate:NAD+ oxidoreductase (decarboxylating, CoA-acetylating), EC 1.2.1.18, 1.2.1.27
   NAD + CoA + 3-Oxopropanoate <=> NADH + CO2 + Acetyl-CoA  (cytosol)
   Genes: B5T_RS21360

2. 3-Hydroxypropionyl-CoA hydro-lyase, EC 4.2.1.116, 4.2.1.17
   3-Hydroxypropanoyl-CoA <=> H2O + Acrylyl-CoA  (cytosol)
   Genes: B5T_RS20955 and B5T_RS15465 and B5T_RS17785 and B5T_RS20975 and B5T_RS03465 and B5T_RS07960 and B5T_RS09260 and B5T_RS00530 and B5T_RS08160 and B5T_RS14240 and B5T_RS06820 and B5T_RS07430 and B5T_RS19605 and B5T_RS08240 and B5T_RS12220

3. L-aspartate 1-carboxy-lyase (beta-alanine-forming), EC 4.1.1.11, 4.1.1.15
   L-Aspartate + H+ => CO2 + beta-Alanine  (cytosol)
   Genes: B5T_RS19085

4. 3-aminopropanal:NAD+ oxidoreductase, EC 1.2.1.-, 1.2.1.19, 1.2.1.3
   NADH + 2 H+ + beta-Alanine <=> H2O + NAD + 3-Aminopropanal  (cytosol)
   Genes: B5T_RS00195 and B5T_RS21765 and B5T_RS09405 and B5T_RS08010 and B5T_RS08080

5. (R)-Pantoate:beta-alanine ligase (AMP-forming), EC 6.3.2.1
   ATP + beta-Alanine + Pantoate => PPi + AMP + 2 H+ + PAN  (cytosol)
   Genes: B5T_RS19080

Subsystem: beta-Alanine metabolism